One subsystem of Path2Models BMID000000140380, a genome-scale metabolic model of Prochlorococcus marinus (strain MIT 9211): 17 reactions and 11 genes.
The model assigns no subsystems; reactions are grouped by the KEGG pathway of their KEGG reaction, so a group may be only a fragment of its pathway. Arrows are two-way because the pipeline did not curate directions.

1. 1-Deoxy-D-xylulose-5-phosphate pyruvate-lyase (carboxylating), EC 2.2.1.7
   H(+) + pyruvate + D-glyceraldehyde 3-phosphate <=> CO(2) + 1-deoxy-D-xylulose 5-phosphate(2-)  (intracellular)
   Genes: P9211_08521

2. 1-Deoxy-D-xylulose-5-phosphate isomeroreductase, EC 1.1.1.267
   H(+) + NADPH + 1-deoxy-D-xylulose 5-phosphate(2-) <=> 2-C-methyl-D-erythritol 4-phosphate(2-) + NADP(+)  (intracellular)
   Genes: P9211_12161

3. CTP: 2-C-Methyl-D-erythritol 4-phosphate cytidylyltransferase, EC 2.7.7.60
   H(+) + diphosphate(3-) + 4-CDP-2-C-methyl-D-erythritol(2-) <=> H(+) + 2-C-methyl-D-erythritol 4-phosphate(2-) + CTP(3-)  (intracellular)
   Genes: P9211_04551

4. dimethyallyl diphosphate:NADP+ oxidoreductase, EC 1.17.1.2
   Dimethylallyl diphosphate + H2O + NADP(+) <=> H(+) + NADPH + 1-hydroxy-2-methyl-2-(E)-butenyl 4-diphosphate  (intracellular)
   Genes: P9211_02911

5. (E)-4-hydroxy-3-methylbut-2-en-1-yl-diphosphate:oxidized ferredoxin oxidoreductase (hydrating), EC 1.17.7.1
   H(+) + 2-C-methyl-D-erythritol 2,4-cyclic diphosphate(2-) + 2 reduced ferredoxin <=> 2 oxidized ferredoxin + H2O + 1-hydroxy-2-methyl-2-(E)-butenyl 4-diphosphate  (intracellular)
   Genes: P9211_07901

6. R08210, EC 1.17.1.2
   Dimethylallyl diphosphate + H2O + NAD(+) <=> H(+) + NADH(2-) + 1-hydroxy-2-methyl-2-(E)-butenyl 4-diphosphate  (intracellular)
   Genes: P9211_02911

7. isopentenyl-diphosphate:NAD(P)+ oxidoreductase, EC 1.17.1.2
   H2O + NADP(+) + Isopentenyl diphosphate <=> H(+) + NADPH + 1-hydroxy-2-methyl-2-(E)-butenyl 4-diphosphate  (intracellular)
   Genes: P9211_02911

8. isopentenyl-diphosphate:NAD+ oxidoreductase, EC 1.17.1.2
   H2O + NAD(+) + Isopentenyl diphosphate <=> H(+) + NADH(2-) + 1-hydroxy-2-methyl-2-(E)-butenyl 4-diphosphate  (intracellular)
   Genes: P9211_02911

9. geranylgeranyl reductase, EC 1.3.1.83
   H(+) + Geranylgeranyl diphosphate + 3 NADPH <=> 3 NADP(+) + Phytyl diphosphate  (intracellular)
   Genes: P9211_10031

10. ATP:4-(Cytidine 5'-diphospho)-2-C-methyl-D-erythritol 2-phosphotransferase, EC 2.7.1.148
   H(+) + 4-CDP-2-C-methyl-D-erythritol 2-phosphate + ADP <=> 4-CDP-2-C-methyl-D-erythritol(2-) + ATP  (intracellular)
   Genes: P9211_07121

11. 2-Phospho-4-(cytidine 5'-diphospho)-2-C-methyl-D-erythritol CMP-lyase (cyclizing), EC 4.6.1.12
   4-CDP-2-C-methyl-D-erythritol 2-phosphate <=> 2-C-methyl-D-erythritol 2,4-cyclic diphosphate(2-) + CMP  (intracellular)
   Genes: P9211_13261

12. GPPSYN-RXN, EC 2.5.1.1, 2.5.1.10, 2.5.1.29
   Dimethylallyl diphosphate + Isopentenyl diphosphate <=> Geranyl diphosphate + diphosphate(3-)  (intracellular)
   Genes: P9211_11191

13. Geranyl-diphosphate:isopentenyl-diphosphate geranyltrans-transferase, EC 2.5.1.1, 2.5.1.10, 2.5.1.29
   Geranyl diphosphate + Isopentenyl diphosphate <=> diphosphate(3-) + Farnesyl diphosphate  (intracellular)
   Genes: P9211_11191

14. (2E,6E)-farnesyl-diphosphate:isopentenyl-diphosphate cistransferase (adding 8 isopentenyl units), EC 2.5.1.31
   Farnesyl diphosphate + 8 Isopentenyl diphosphate <=> 8 diphosphate(3-) + Undecaprenyl diphosphate  (intracellular)
   Genes: P9211_10941

15. trans,trans-Farnesyl-diphosphate:isopentenyl-diphosphate farnesyltranstransferase, EC 2.5.1.29
   Farnesyl diphosphate + Isopentenyl diphosphate <=> diphosphate(3-) + Geranylgeranyl diphosphate  (intracellular)
   Genes: P9211_11191

16. geranylgeranyl-diphosphate:isopentenyl-diphosphate transtransferase (adding 5 isopentenyl units), EC 2.5.1.85
   H(+) + Geranylgeranyl diphosphate + 5 Isopentenyl diphosphate <=> 5 diphosphate(3-) + Solanesyl diphosphate  (intracellular)
   Genes: P9211_10311

17. geranyl-diphosphate:isopentenyl-diphosphate transtransferase (adding 7 isopentenyl units), EC 2.5.1.84
   H(+) + Geranyl diphosphate + 7 Isopentenyl diphosphate <=> 7 diphosphate(3-) + Solanesyl diphosphate  (intracellular)
   Genes: P9211_10311

Subsystem: Terpenoid backbone biosynthesis